# Cardiolipin Biosynthesis CL(12:0/i-13:0/a-15:0/a-25:0) (SMP0267703)

Organism: Mus musculus
Category: Metabolite Pathway / Metabolic

## Summary
Cardiolipin (CL) is an important component of the inner mitochondrial membrane where it constitutes about 20% of the total lipid composition. It is essential for the optimal function of numerous enzymes that are involved in mitochondrial energy metabolism (Wikipedia). Cardiolipin biosynthesis occurs mainly in the mitochondria, but there also exists an alternative synthesis route for CDP-diacylglycerol that takes place in the endoplasmic reticulum. This second route may supplement this pathway. All membrane-localized enzymes are coloured dark green in the image. First, dihydroxyacetone phosphate (or glycerone phosphate) from glycolysis is used by the cytosolic enzyme glycerol-3-phosphate dehydrogenase [NAD(+)] to synthesize sn-glycerol 3-phosphate. Second, the mitochondrial outer membrane enzyme glycerol-3-phosphate acyltransferase esterifies an acyl-group to the sn-1 position of sn-glycerol 3-phosphate to form 1-acyl-sn-glycerol 3-phosphate (lysophosphatidic acid or LPA). Third, the enzyme 1-acyl-sn-glycerol-3-phosphate acyltransferase converts LPA into phosphatidic acid (PA or 1,2-diacyl-sn-glycerol 3-phosphate) by esterifying an acyl-group to the sn-2 position of the glycerol backbone. PA is then transferred to the inner mitochondrial membrane to continue cardiolipin synthesis. Fourth, magnesium-dependent phosphatidate cytidylyltransferase catalyzes the conversion of PA into CDP-diacylglycerol. Fifth, CDP-diacylglycerol--glycerol-3-phosphate 3-phosphatidyltransferase synthesizes phosphatidylglycerophosphate (PGP). Sixth, phosphatidylglycerophosphatase and protein-tyrosine phosphatase dephosphorylates PGP to form phosphatidylglycerol (PG). Last, cardiolipin synthase catalyzes the synthesis of cardiolipin by transferring a phosphatidyl group from a second CDP-diacylglycerol to PG. It requires a divalent metal cation cofactor.

## Reactions among these elements
1. Dihydroxyacetone phosphate + NADH => Glycerol 3-phosphate + NAD; catalysed by Glycerol-3-phosphate dehydrogenase [NAD(+)], cytoplasmic (Gpd1)
2. Lauroyl-CoA + Glycerol 3-phosphate => Coenzyme A + LysoPA(12:0/0:0); catalysed by Glycerol-3-phosphate acyltransferase (Gpam), glycerol-3-phosphate acyltransferase

## Proteins
Glycerol-3-phosphate dehydrogenase [NAD(+)], cytoplasmic (Gpd1, P13707); Glycerol-3-phosphate dehydrogenase [NAD(+)], cytoplasmic (Gpd1, Q5DTS5); 1-Acyl-sn-glycerol-3-phosphate acyltransferase epsilon (Agpat5, Q9D1E8); 1-acyl-sn-glycerol-3-phosphate acyltransferase epsilon (Agpat5, Q8CGN6); Phosphatidate cytidylyltransferase 2 (Cds2, Q99L43); Phosphatidate cytidylyltransferase 2 (Cds2, Q6NSU1); CDP-diacylglycerol--glycerol-3-phosphate 3-phosphatidyltransferase, mitochondrial (Pgs1, Q8BHF7); CDP-diacylglycerol--glycerol-3-phosphate 3-phosphatidyltransferase, mitochondrial (Pgs1, Q8R4R7); Phosphatidylglycerophosphatase and protein-tyrosine phosphatase 1 (Ptpmt1, Q66GT5); Phosphatidylglycerophosphatase and protein-tyrosine phosphatase 1 (Ptpmt1, Q9D622); Glycerol-3-phosphate acyltransferase; Cardiolipin synthase

## Genes in the diagram
Gpam, Crls1

## Metabolites
CDP-DG(a-15:0/a-25:0); Coenzyme A; Cytidine monophosphate; Cytidine triphosphate; Dihydroxyacetone phosphate; Glycerol 3-phosphate; Hydrogen Ion; Isotridecanoyl-CoA; Lauroyl-CoA; LysoPA(12:0/0:0); NAD; NADH; PG(16:0/16:0); Phosphate; Pyrophosphate; Water

## References
PMID 3027100, PMID 3755721, PMID 3015943, PMID 1721057, PMID 16682971, PMID 16141072